De Novo Triacylglycerol Biosynthesis TG(i-20:0/a-17:0/i-12:0) (SMP0107475, PW108516)

Organism: Rattus norvegicus
Category: Metabolic

Steps
1. NADH + Dihydroxyacetone phosphate + Hydrogen Ion => NAD + Glycerol 3-phosphate; catalyst: Glycerol-3-phosphate dehydrogenase [NAD(+)], cytoplasmic (Gpd1l)
2. Isoeicosanoyl-CoA + Glycerol 3-phosphate => Coenzyme A + LPA(i-20:0/0:0); catalyst: Glycerol-3-phosphate acyltransferase 2, mitochondrial (Gpat2)
3. Transport: LPA(i-20:0/0:0) [Mitochondrial Outer Membrane] => LPA(i-20:0/0:0) [Endoplasmic Reticulum Membrane]
4. Anteisoheptadecanoyl-CoA + LPA(i-20:0/0:0) => Coenzyme A + PA(i-20:0/a-17:0); catalyst: 1-acylglycerol-3-phosphate O-acyltransferase 1
5. Water + PA(i-20:0/a-17:0) => DG(i-20:0/a-17:0/0:0) + Phosphate; catalyst: Lipin 2
6. DG(i-20:0/a-17:0/0:0) + Isododecanoyl-CoA => Coenzyme A + TG(i-20:0/a-17:0/i-12:0); catalyst: Diacylglycerol O-acyltransferase (Dgat1)

Linked pathways
Glycolysis via Dihydroxyacetone phosphate

Proteins
Glycerol-3-phosphate dehydrogenase [NAD(+)] (Gpd1l, D3ZAP9); Glycerol-3-phosphate acyltransferase 2, mitochondrial (Gpat2, D3ZI76); 1-acylglycerol-3-phosphate O-acyltransferase 1; Lipin 2; Diacylglycerol O-acyltransferase 1 (Dgat1, Q9ERM3)

Metabolites
Anteisoheptadecanoyl-CoA; Coenzyme A; DG(i-20:0/a-17:0/0:0); Dihydroxyacetone phosphate; Glycerol 3-phosphate; Hydrogen Ion; Isododecanoyl-CoA; Isoeicosanoyl-CoA; LPA(i-20:0/0:0); NAD; NADH; PA(i-20:0/a-17:0); Phosphate; TG(i-20:0/a-17:0/i-12:0); Water

Summary
A triglyceride (TG, triacylglycerol, TAG, or triacylglyceride) is an ester derived from glycerol and three fatty acids. Triglycerides are the main constituents of body fat in humans and other animals, as well as vegetable fat. They are also present in the blood to enable the bidirectional transference of adipose fat and blood glucose from the liver, and are a major component of human skin oils (Wikipedia). De novo biosynthesis of triglycerides is also known as the phosphatidic acid pathway, and it is mainly associated with the liver and adipose tissue. All membrane-localized enzymes are coloured dark green in the image. First, dihydroxyacetone phosphate (or glycerone phosphate) from glycolysis is used by the cytosolic enzyme glycerol-3-phosphate dehydrogenase [NAD(+)] to synthesize sn-glycerol 3-phosphate. Second, the mitochondrial outer membrane enzyme glycerol-3-phosphate acyltransferase esterifies an acyl-group to the sn-1 position of sn-glycerol 3-phosphate to form 1-acyl-sn-glycerol 3-phosphate (lysophosphatidic acid or LPA). The next three steps are localized to the endoplasmic reticulum membrane. The enzyme 1-acyl-sn-glycerol-3-phosphate acyltransferase converts LPA into phosphatidic acid (1,2-diacyl-sn-glycerol 3-phosphate) by esterifying an acyl-group to the sn-2 position of the glycerol backbone. Next, magnesium-dependent phosphatidate phosphatase catalyzes the conversion of phosphatidic acid into diacylglycerol. Last, the enzyme diacylglycerol O-acyltransferase synthesizes triacylglycerol from diacylglycerol and a fatty acyl-CoA.